1408452.3 (emmamglass/ProbioticsAndWomensHealth): Geraniol degradation
Organism: Mycobacterium genavense ATCC 51234
8 reactions and 52 genes.
The model file names no subsystems; reactions are grouped by the subsystem or pathway that their identifiers have in BiGG, VMH, KEGG or MetaCyc, so a group may be only a fragment of its pathway.
The model names genes by KEGG entries, such as rav:AAT18_05515. These are probably homologs, not this organism's own genes.

1. 3-hydroxy-5-methylhex-4-enoyl-CoA hydro-lyase (rxn07882_c), EC 4.2.1.-, 4.2.1.17
   (2E)-5-Methylhexa-2,4-dienoyl-CoA + H2O <-> 3-Hydroxy-5-methylhex-4-enoyl-CoA  (cytosol)
   Genes: rav:AAT18_05515 or mfj:MFLOJ_43190 or mfj:MFLOJ_17980 or mfj:MFLOJ_26370 or nca:Noca_0802 or mfj:MFLOJ_25980 or mfj:MFLOJ_44180 or mfj:MFLOJ_47140 or mfj:MFLOJ_11180 or mchi:AN480_02875 or mfj:MFLOJ_05350 or mfj:MFLOJ_04870 or mfj:MFLOJ_51890 or mrh:MycrhN_6066 or mfj:MFLOJ_45810 or mcht:MCHIJ_42380 or mfj:MFLOJ_26000 or mshg:MSG_04145 or mshg:MSG_03862 or mfj:MFLOJ_41210 or mmal:CKJ54_11665 or mfj:MFLOJ_50720 or msa:Mycsm_01295 or mfj:MFLOJ_41480 or sphr:BSY17_3474 or mfj:MFLOJ_40860 or mia:OCU_48680 or mfj:MFLOJ_47130 or mshg:MSG_04835 or mfj:MFLOJ_42900 or pspw:BJG93_29415 or mfj:MFLOJ_14000 or mfj:MFLOJ_15530 or mfj:MFLOJ_07420 or mit:OCO_45890 or mav:MAV_2558

2. 3-hydroxy-5-methylhex-4-enoyl-CoA:NAD+ oxidoreductase (rxn07883_c), EC 1.1.1.35
   NAD + 3-Hydroxy-5-methylhex-4-enoyl-CoA <-> 5-Methyl-3-oxo-4-hexenoyl-CoA + NADH + H+  (cytosol)
   Genes: mfj:MFLOJ_44180

3. 3-methylcrotonyl-CoA:acetyl-CoA C-acyltransferase (rxn07884_c), EC 2.3.1.-, 2.3.1.16
   5-Methyl-3-oxo-4-hexenoyl-CoA + CoA <-> Dimethylacryloyl-CoA + Acetyl-CoA  (cytosol)
   Genes: mfj:MFLOJ_47960 or mfj:MFLOJ_15220 or mva:Mvan_2338 or mmm:W7S_03540 or mli:MULP_01485 or mfj:MFLOJ_21570 or mshg:MSG_03241 or mfj:MFLOJ_23590

4. 7-methyl-3-oxo-6-octenoyl-CoA:acetyl-CoA C-acyltransferase (rxn07880_c), EC 2.3.1.-, 2.3.1.16
   7-Methyl-3-oxo-6-octenoyl-CoA + CoA <-> 5-Methylhex-4-enoyl-CoA + Acetyl-CoA  (cytosol)
   Genes: mfj:MFLOJ_47960 or mfj:MFLOJ_15220 or mva:Mvan_2338 or mmm:W7S_03540 or mli:MULP_01485 or mfj:MFLOJ_21570 or mshg:MSG_03241 or mfj:MFLOJ_23590

5. rxn07876 (rxn07876_c), EC 1.2.1.-
   (R)-(+)-Citronellal + H2O + NAD <-> Citronellate + NADH + 2 H+  (cytosol)
   Genes: mfj:MFLOJ_21330 or now:GBF35_34695 or mthn:4412656_03248 or mav:MAV_0855

6. rxn07885 (rxn07885_c), EC 1.2.1.-
   (S)-(-)-Citronellal + H2O + NAD <-> NADH + 2 H+ + Citronellate  (cytosol)
   Genes: mfj:MFLOJ_21330 or now:GBF35_34695 or mthn:4412656_03248 or mav:MAV_0855

7. citronellyl-CoA ligase (rxn07877_c), EC 6.2.1.-
   ATP + CoA + Citronellate -> Citronellyl-CoA + PPi + AMP + H+  (cytosol)
   Genes: saln:SALB1_1781 or kim:G3T16_08960

8. 3-Hydroxy-3-(4-Methylpent-3-En-1-Yl)Glutaryl-Coa Acetate-Lyase (7-Methyl-3-Oxooct-6-Enoyl-Coa-Forming) (rxn07879_c), EC 4.1.3.26, 4.1.3.4
   3-Hydroxy-3-(4-methylpent-3-en-1-yl)glutaryl-CoA <-> 7-Methyl-3-oxo-6-octenoyl-CoA + Acetate  (cytosol)
   Genes: mfj:MFLOJ_16320 or mfj:MFLOJ_19960